Glycine, serine and threonine metabolism in Yarrowia lipolytica
Subsystem of Genome-scale model of Yarrowia lipolytica W29 (yhong075-sketch/iyali26_gem), a genome-scale metabolic model of Yarrowia lipolytica. It holds 32 reactions and 26 genes.

- H2O + oxygen + aminoacetone => ammonium + hydrogen peroxide + methylglyoxal + H+_p+1 in the cytoplasm. Aminoacetone:oxygen oxidoreductase(deaminating)(flavin-containing) (EC 1.4.3.4, 1.4.3.21, 1.4.3.6), encoded by YALI1_A16422g [YALI1A16422g].
- H+_p+1 + NADPH + 4-phospho-L-aspartate => phosphate + NADP(+)_C21H28N7O17P3 + L-aspartate 4-semialdehyde in the cytoplasm. aspartate-semialdehyde dehydrogenase (EC 1.2.1.11), encoded by YALI1_D16809g [YALI1D16809g].
- H+_p+1 + NADPH + L-aspartate 4-semialdehyde => NADP(+)_C21H28N7O17P3 + L-homoserine in the cytoplasm. homoserine dehydrogenase (NADP) (EC 1.1.1.3), encoded by YALI1_D01188g [YALI1D01188g].
- NADP(+)_C21H28N7O17P3 + L-allothreonine <=> H+_p+1 + NADPH + L-2-amino-3-oxobutanoate in the cytoplasm. L-allo-threonine dehydrogenase (EC 1.1.1.381), encoded by YALI1_C09773g [YALI1C09773g].
- H2O + 3-phospho-serine + 2 H+_p+1 => phosphate + L-serine in the cytoplasm. phosphoserine phosphatase (L-serine) (EC 3.1.3.3), encoded by YALI1_B26749g [YALI1B26749g].
- L-homocysteine + L-serine => H2O + L-cystathionine in the cytoplasm. cystathionine beta-synthase (EC 4.2.1.22), encoded by COBRAProtein253 [YALI1E11255g].
- H2O + L-cystathionine => ammonium + 2-oxobutanoate + L-cysteine in the cytoplasm. cystathionine g-lyase (EC 4.4.1.1, 4.4.1.13), encoded by YALI1_D00614g [YALI1D00614g] or YALI1_F08705g [YALI1F08705g].
- L-serine + THF <=> H2O + 5,10-methylenetetrahydrofolate + L-glycine in the cytoplasm. glycine hydroxymethyltransferase (EC 2.1.2.1), encoded by YALI1_D28569g [YALI1D28569g] or YALI1_E19557g [YALI1E19557g].
- glyoxylate + L-serine <=> L-glycine + hydroxypyruvate in the cytoplasm. L-Serine:glyoxylate aminotransferase (EC 2.6.1.45, 2.6.1.44), encoded by YALI1_E19852g [YALI1E19852g].
- pyruvate + L-serine <=> L-alanine + hydroxypyruvate in the cytoplasm. L-Serine:pyruvate aminotransferase (EC 2.6.1.51, 2.6.1.44), encoded by YALI1_E19852g [YALI1E19852g].
- hydroxypyruvate <=> Glycerate in the cytoplasm. glyoxylate/hydroxypyruvate reductase, encoded by COBRAProtein996 [YALI1C15526g].
- H2O + oxygen + L-glycine => ammonium + glyoxylate + hydrogen peroxide in the cytoplasm. glycine:oxygen oxidoreductase;Aminoacetic acid:oxygen oxidoreductase, encoded by YALI1_F39058g [YALI1F39058g].
- L-serine => pyruvate + ammonium in the cytoplasm. L-serine deaminase (EC 4.3.1.19, 4.2.1.22, 4.3.1.15, 4.3.1.17, 4.2.3.1, 4.1.99.1, 4.2.1.13), encoded by COBRAProtein470 [YALI1E12987g].
- NADP(+)_C21H28N7O17P3 + L-serine => 2 H+_p+1 + NADPH + L-alpha-formylglycine in the cytoplasm. L-serine dehydrogenase (EC 1.1.1.276), encoded by YALI1_C09773g [YALI1C09773g].
- L-glutamate + 3-phospho-hydroxypyruvate + H+_p+1 => 2-oxoglutarate + 3-phospho-serine in the cytoplasm. phosphoserine transaminase (EC 2.6.1.52), encoded by YALI1_F09598g [YALI1F09598g].
- L-serine <=> D-serine in the cytoplasm. serine racemase (EC 5.1.1.18, 5.1.1.1, 5.1.1.10), encoded by YALI1_B25395g [YALI1B25395g].
- CoA + L-2-amino-3-oxobutanoate => acetyl-CoA + L-glycine in the cytoplasm. glycine C-acetyltransferase (EC 2.3.1.29, 2.3.1.37), no gene assigned.
- ATP + L-homoserine => ADP + O-phospho-L-homoserine in the cytoplasm. homoserine kinase (EC 2.7.1.39), encoded by YALI1_F17962g [YALI1F17962g].
- H2O + O-phospho-L-homoserine => phosphate + L-threonine in the cytoplasm. threonine synthase (EC 4.2.3.1), encoded by YALI1_F30459g [YALI1F30459g].
- L-threonine => ammonium + 2-oxobutanoate in the cytoplasm. L-threonine deaminase (EC 4.3.1.19, 4.3.1.17), encoded by COBRAProtein470 [YALI1E12987g].
- L-threonine => acetaldehyde + L-glycine in the cytoplasm. threonine aldolase (EC 4.1.2.5, 2.1.2.1, 4.1.2.48), encoded by COBRAProtein461 [YALI1A22440g].
- ATP + L-aspartate => ADP + 4-phospho-L-aspartate in the cytoplasm. aspartate kinase (EC 2.7.2.4), encoded by YALI1_D14532g [YALI1D14532g].
- THF + L-serine => H2O + 5,10-methylenetetrahydrofolate + L-glycine in the mitochondria. glycine hydroxymethyltransferase (EC 2.1.2.1), encoded by YALI1_D28569g [YALI1D28569g] or YALI1_E19557g [YALI1E19557g].
- L-glycine + lipoamide => CO2 + S(8)-aminomethyldihydrolipoamide in the mitochondria. glycine-cleavage complex (lipoamide) (EC 1.8.1.4, 2.1.2.10), encoded by COBRAProtein387 [YALI1E00574g] and YALI1_F04082g [YALI1F04082g] and YALI1_D26360g [YALI1D26360g] and COBRAProtein385 [YALI1A09694g].
- THF + S(8)-aminomethyldihydrolipoamide => 5,10-methylenetetrahydrofolate + ammonium + dihydrolipoamide in the mitochondria. glycine-cleavage system (lipoamide) (EC 1.8.1.4, 2.1.2.10), encoded by COBRAProtein387 [YALI1E00574g] and YALI1_F04082g [YALI1F04082g] and YALI1_D26360g [YALI1D26360g] and COBRAProtein385 [YALI1A09694g].
- NAD + dihydrolipoamide => NADH + lipoamide in the mitochondria. glycine-cleavage complex (lipoamide) (EC 1.8.1.4, 2.1.2.10), encoded by COBRAProtein387 [YALI1E00574g] and YALI1_F04082g [YALI1F04082g] and YALI1_D26360g [YALI1D26360g] and COBRAProtein385 [YALI1A09694g].
- H+_p+1 + L-glycine + lipoylprotein => CO2 + S(8)-aminomethyldihydrolipoylprotein in the mitochondria. glycine-cleavage complex (lipoylprotein) (EC 1.4.4.2), encoded by COBRAProtein385 [YALI1A09694g].
- THF + S(8)-aminomethyldihydrolipoylprotein => 5,10-methylenetetrahydrofolate + ammonium + dihydrolipoylprotein in the mitochondria. glycine-cleavage complex (lipoylprotein) (EC 2.1.2.10), encoded by YALI1_F04082g [YALI1F04082g].
- NAD + dihydrolipoylprotein => H+_p+1 + NADH + lipoylprotein in the mitochondria. glycine-cleavage complex (lipoylprotein) (EC 1.8.1.4), encoded by YALI1_D26360g [YALI1D26360g].
- L-allothreonine => acetaldehyde + L-glycine in the cytoplasm. L-allo-threonine aldolase (EC 4.1.2.5, 2.1.2.1, 4.1.2.48, 4.1.2.49), encoded by COBRAProtein461 [YALI1A22440g].
- L-threonine => 2-oxobutanoate + ammonium in the mitochondria. L-threonine deaminase (EC 4.3.1.19), encoded by YALI1_D03047g [YALI1D03047g].
- NAD + 3-phosphoglycerate => NADH + 3-phospho-hydroxypyruvate in the cytoplasm. phosphoglycerate dehydrogenase (EC 1.1.1.95, 1.1.1.399), encoded by YALI1_F13505g [YALI1F13505g].

Genes: YALI1_A16422g, YALI1_D14532g, YALI1_D16809g, COBRAProtein253, YALI1_D00614g, YALI1_F08705g, YALI1_D28569g, YALI1_E19557g, COBRAProtein387, YALI1_F04082g, YALI1_D26360g, COBRAProtein385, YALI1_D01188g, YALI1_F17962g, COBRAProtein461, YALI1_C09773g, COBRAProtein470, YALI1_D03047g, YALI1_F13505g, YALI1_B26749g, YALI1_F09598g, YALI1_F30459g, YALI1_E19852g, YALI1_B25395g, COBRAProtein996, YALI1_F39058g